# De Novo Triacylglycerol Biosynthesis TG(20:1(11Z)/22:6(4Z,7Z,10Z,13Z,16Z,19Z)/20:5(5Z,8Z,11Z,14Z,17Z)) (SMP0155597, PW157266)

Organism: Bos taurus
Category: Metabolite Pathway / Metabolic
Propagated by homology from SMP0022991

## Summary
A triglyceride (TG, triacylglycerol, TAG, or triacylglyceride) is an ester derived from glycerol and three fatty acids. Triglycerides are the main constituents of body fat in humans and other animals, as well as vegetable fat. They are also present in the blood to enable the bidirectional transference of adipose fat and blood glucose from the liver, and are a major component of human skin oils. (Wikipedia) De novo biosynthesis of triglycerides is also known as the phosphatidic acid pathway, and it is mainly associated with the liver and adipose tissue. All membrane-localized enzymes are coloured dark green in the image. First, dihydroxyacetone phosphate (or glycerone phosphate) from glycolysis is used by the cytosolic enzyme glycerol-3-phosphate dehydrogenase [NAD(+)] to synthesize sn-glycerol 3-phosphate. Second, the mitochondrial outer membrane enzyme glycerol-3-phosphate acyltransferase esterifies an acyl-group to the sn-1 position of sn-glycerol 3-phosphate to form 1-acyl-sn-glycerol 3-phosphate (lysophosphatidic acid or LPA). The next three steps are localized to the endoplasmic reticulum membrane. The enzyme 1-acyl-sn-glycerol-3-phosphate acyltransferase converts LPA into phosphatidic acid (1,2-diacyl-sn-glycerol 3-phosphate) by esterifying an acyl-group to the sn-2 position of the glycerol backbone. Next, magnesium-dependent phosphatidate phosphatase catalyzes the conversion of phosphatidic acid into diacylglycerol. Last, the enzyme diacylglycerol O-acyltransferase synthesizes triacylglycerol from diacylglycerol and a fatty acyl-CoA.

## Proteins
Glycerol-3-phosphate dehydrogenase [NAD(+)], cytoplasmic (GPD1, Q5EA88)

## Metabolites
Coenzyme A; DG(20:1(11Z)/22:6(4Z,7Z,10Z,13Z,16Z,19Z)/0:0); Dihydroxyacetone phosphate; Docosahexaenoyl-CoA; Eicosapentaenoyl-CoA; Glycerol 3-phosphate; Gondoyl-CoA; Hydrogen Ion; LysoPA(20:1(11Z)/0:0); NAD; NADH; PA(20:1(11Z)/22:6(4Z,7Z,10Z,13Z,16Z,19Z)); Phosphate; TG(20:1(11Z)/22:6(4Z,7Z,10Z,13Z,16Z,19Z)/20:5(5Z,8Z,11Z,14Z,17Z)); Water

## Reactions among these elements
1. Dihydroxyacetone phosphate + NADH => Glycerol 3-phosphate + NAD; catalysed by Glycerol-3-phosphate dehydrogenase [NAD(+)], cytoplasmic (GPD1)
2. Gondoyl-CoA + Glycerol 3-phosphate => Coenzyme A + LysoPA(20:1(11Z)/0:0); catalysed by Glycerol-3-phosphate acyltransferase (GNPAT)
3. LysoPA(20:1(11Z)/0:0) + Docosahexaenoyl-CoA => Coenzyme A + PA(20:1(11Z)/22:6(4Z,7Z,10Z,13Z,16Z,19Z)); catalysed by 1-Acyl-sn-glycerol-3-phosphate acyltransferase (AGPAT1)
4. PA(20:1(11Z)/22:6(4Z,7Z,10Z,13Z,16Z,19Z)) + Water => DG(20:1(11Z)/22:6(4Z,7Z,10Z,13Z,16Z,19Z)/0:0) + Phosphate; catalysed by Phosphatidate phosphatase
5. DG(20:1(11Z)/22:6(4Z,7Z,10Z,13Z,16Z,19Z)/0:0) + Eicosapentaenoyl-CoA => TG(20:1(11Z)/22:6(4Z,7Z,10Z,13Z,16Z,19Z)/20:5(5Z,8Z,11Z,14Z,17Z)) + Coenzyme A; catalysed by Diacylglycerol O-acyltransferase

## References
PMID 16305752, PMID 16276094, PMID 11860120, PMID 19393038, PMID 11827942, PMID 12077321